One subsystem of SRR9219922.asm1 (Gibbons-Lab/2021_microbiome_course_data), a genome-scale metabolic model of an organism or community that the file does not name: 35 reactions and 28 genes.
The model file names no subsystems; reactions are grouped by the subsystem or pathway that their identifiers have in BiGG, VMH, KEGG or MetaCyc, so a group may be only a fragment of its pathway.

- N2-Acetyl-L-ornithine + H2O → Acetate + Ornithine in the cytosol. Acetylornithine deacetylase (EC 3.5.1.14, 3.5.1.16), encoded by k141_243_9 or k141_66_20. Rhea 15941, 15942; KEGG R00669; MetaNetX MNXR95377.
- Carbamoyl phosphate + Ornithine ⇌ L-Citrulline + H+ + Phosphate in the cytosol. Ornithine carbamoyltransferase (EC 2.1.3.3), encoded by k141_208_5. Rhea 19513, 19514; KEGG R01398; MetaNetX MNXR102137.
- L-Aspartate + ATP + L-Citrulline → AMP + N(omega)-(L-Arginino)succinate + H+ + Diphosphate in the cytosol. Argininosuccinate synthase (EC 6.3.4.5), encoded by k141_243_7 or k141_420_11. Rhea 10932, 10933; KEGG R01954; MetaNetX MNXR138060.
- N(omega)-(L-Arginino)succinate ⇌ L-Arginine + Fumarate in the cytosol. Argininosuccinate lyase (EC 4.3.2.1), encoded by k141_420_11. Rhea 24020, 24021; KEGG R01086; MetaNetX MNXR138059.
- L-Arginine + H+ → Agmatine + CO2 in the cytosol. Arginine decarboxylase (EC 4.1.1.19), encoded by k141_431_10 or k141_73_37. Rhea 17641, 17642; KEGG R00566; MetaNetX MNXR95940.
- L-Arginine ⇌ D-Arginine in the cytosol. Arginine racemase, encoded by k141_267_80.
- L-Arginine + Pyruvate ⇌ 2-Oxoarginine + L-Alanine in the cytosol. L Arginine pyruvate transaminase (EC 2.6.1.84), encoded by k141_355_59. Rhea 13833, 13834; KEGG R08197; MetaNetX MNXR96038.
- L-Citrulline + H+ + Phosphate → Carbamoyl phosphate + Ornithine in the cytosol. Ornithine carbamoyltransferase  catabolic, encoded by k141_208_5.
- H+ + Ornithine → CO2 + Putrescine in the cytosol. Ornithine Decarboxylase (EC 4.1.1.17), encoded by k141_73_37. Rhea 22964, 22965; KEGG R00670; MetaNetX MNXR102209.
- Acetyl-CoA + Putrescine → N Acetylputrescine + Coenzyme A + H+ in the cytosol. Putrescine acetyltransferase (EC 2.3.1.57), encoded by k141_429_44. Rhea 25181, 25182; KEGG R01154; MetaNetX MNXR103335.
- N Acetylputrescine + H2O + O2 → Hydrogen peroxide + N4 Acetylaminobutanal + Ammonium in the cytosol. N acetylputrescine oxygen oxireductase  deaminating (EC 1.4.3.4), no gene assigned. KEGG R04025; MetaNetX MNXR95900.
- H2O + N4 Acetylaminobutanal + Nicotinamide adenine dinucleotide → 4 Acetamidobutanoate + 2 H+ + Nicotinamide adenine dinucleotide - reduced in the cytosol. N4 AcetylaminobutanalNAD oxidoreductase (EC 1.2.1.3), encoded by k141_346_5. Rhea 31231, 31232; KEGG R05050; MetaNetX MNXR101805.
- 2-Oxoglutarate + Putrescine → 4-Aminobutanal + L-Glutamate in the cytosol. Putrescine Transaminase (EC 2.6.1.29, 2.6.1.82), encoded by k141_376_1. Rhea 23816, 23817; KEGG R01155; MetaNetX MNXR103337.
- 4-Aminobutanal + H2O + Nicotinamide adenine dinucleotide → 4-Aminobutanoate + 2 H+ + Nicotinamide adenine dinucleotide - reduced in the cytosol. Aminobutyraldehyde dehydrogenase (EC 1.2.1.-, 1.2.1.19, 1.2.1.3), encoded by k141_346_5. Rhea 19105, 19106; KEGG R02549; MetaNetX MNXR95191.
- 4-Aminobutanoate + 2-Oxoglutarate → L-Glutamate + Succinic semialdehyde in the cytosol. 4-aminobutyrate transaminase (EC 2.6.1.19), encoded by k141_18_10 or k141_243_11 or k141_376_1. Rhea 23352, 23353; KEGG R01648; MetaNetX MNXR95186.
- Acetyl-CoA + L-Glutamate → N-Acetyl-L-glutamate + Coenzyme A + H+ in the cytosol. N-acetylglutamate synthase (EC 2.3.1.1), encoded by k141_243_9. Rhea 24292, 24293; KEGG R00259; MetaNetX MNXR95259.
- N-Acetyl-L-glutamate + ATP → N-Acetyl-L-glutamyl 5-phosphate + ADP in the cytosol. Acetylglutamate kinase (EC 2.7.2.8), encoded by k141_243_10. Rhea 14629, 14630; KEGG R02649; MetaNetX MNXR95256.
- N-Acetyl-L-glutamate 5-semialdehyde + Nicotinamide adenine dinucleotide phosphate + Phosphate ⇌ N-Acetyl-L-glutamyl 5-phosphate + H+ + Nicotinamide adenine dinucleotide phosphate - reduced in the cytosol. N-acetyl-g-glutamyl-phosphate reductase (EC 1.2.1.38), encoded by k141_243_8. Rhea 21588, 21589; KEGG R03443; MetaNetX MNXR95530.
- N2-Acetyl-L-ornithine + 2-Oxoglutarate ⇌ N-Acetyl-L-glutamate 5-semialdehyde + L-Glutamate in the cytosol. Acetylornithine transaminase (EC 2.6.1.11), encoded by k141_18_10 or k141_243_11 or k141_31_40. Rhea 18049, 18050; KEGG R02283; MetaNetX MNXR95388.
- ATP + L-Glutamate → ADP + L-Glutamate 5-phosphate in the cytosol. Glutamate 5-kinase (EC 2.7.2.11), encoded by k141_408_89 or k141_408_92. Rhea 14877, 14878; KEGG R00239; MetaNetX MNXR100277.
- L-Glutamate 5-phosphate + H+ + Nicotinamide adenine dinucleotide phosphate - reduced → L-Glutamate 5-semialdehyde + Nicotinamide adenine dinucleotide phosphate + Phosphate in the cytosol. Glutamate-5-semialdehyde dehydrogenase (EC 1.2.1.41), encoded by k141_408_92. Rhea 19541, 19542; KEGG R03313; MetaNetX MNXR99896.
- L-Glutamate 5-semialdehyde → 1-Pyrroline-5-carboxylate + H2O + H+ in the cytosol. L-glutamate 5-semialdehyde dehydratase (spontaneous), spontaneous (no gene). Rhea 28234, 28235; KEGG R03314; MetaNetX MNXR99897.
- 1-Pyrroline-5-carboxylate + 2 H2O + Nicotinamide adenine dinucleotide → L-Glutamate + H+ + Nicotinamide adenine dinucleotide - reduced in the cytosol. 1-pyrroline-5-carboxylate dehydrogenase (EC 1.2.1.88, 1.5.1.12), encoded by k141_187_14. Rhea 16417, 16418; KEGG R00707; MetaNetX MNXR102301.
- 2-Oxoglutarate + Ornithine ⇌ L-Glutamate 5-semialdehyde + L-Glutamate in the cytosol. Ornithine transaminase (EC 2.6.1.13), encoded by k141_243_11 or k141_31_40. Rhea 25160, 25161; KEGG R00667; MetaNetX MNXR102220.
- 1-Pyrroline-5-carboxylate + 2 H+ + Nicotinamide adenine dinucleotide phosphate - reduced → Nicotinamide adenine dinucleotide phosphate + L-Proline in the cytosol. Pyrroline-5-carboxylate reductase (EC 1.5.1.2), encoded by k141_27_37. Rhea 14109, 14110; KEGG R01251; MetaNetX MNXR102302.
- 1-Pyrroline-5-carboxylate + 2 H+ + Nicotinamide adenine dinucleotide - reduced → Nicotinamide adenine dinucleotide + L-Proline in the cytosol. Pyrroline-5-carboxylate reductase(nadh) (EC 1.5.1.2, 1.5.99.8), encoded by k141_27_37. Rhea 14105, 14106; KEGG R01248; MetaNetX MNXR102303.
- L-Glutamate 5-phosphate + H+ + Nicotinamide adenine dinucleotide - reduced → L-Glutamate 5-semialdehyde + Nicotinamide adenine dinucleotide + Phosphate in the cytosol. Glutamate 5 semialdehyde dehydrogenase (EC 1.2.1.41), encoded by k141_408_92. MetaNetX MNXR99898.
- H2O + Nicotinamide adenine dinucleotide + Succinic semialdehyde → 2 H+ + Nicotinamide adenine dinucleotide - reduced + Succinate in the cytosol. Succinate-semialdehyde dehydrogenase (NAD) (EC 1.2.1.16, 1.2.1.24), encoded by k141_355_46. Rhea 13217, 13218; KEGG R00713; MetaNetX MNXR104540.
- H2O + Nicotinamide adenine dinucleotide phosphate + Succinic semialdehyde → 2 H+ + Nicotinamide adenine dinucleotide phosphate - reduced + Succinate in the cytosol. Succinate-semialdehyde dehydrogenase (NADP) (EC 1.2.1.16, 1.2.1.79), encoded by k141_355_46. Rhea 13213, 13214; KEGG R00714; MetaNetX MNXR104541.
- H2O + L-Prolinylglycine → Glycine + L-Proline in the cytosol. Aminopeptidase (pro-gly), encoded by k141_152_9. Rhea 28799, 28800; MetaNetX MNXR95829.
- 2 ATP + L-Glutamine + H2O + Bicarbonate → 2 ADP + Carbamoyl phosphate + L-Glutamate + 2 H+ + Phosphate in the cytosol. Carbamoyl-phosphate synthase (glutamine-hydrolysing) (EC 6.3.5.5), encoded by k141_331_53 or k141_331_54 or k141_429_8 or (k141_331_53 and k141_331_54). Rhea 18633, 18634; KEGG R00575; MetaNetX MNXR96485.
- 2-Oxoglutarate + L erythro 4 Hydroxyglutamate → 4 Hydroxy 2 oxoglutarate + L-Glutamate in the cytosol. L erythro 4 Hydroxyglutamate2 oxoglutarate aminotransferase (EC 2.6.1.23), encoded by k141_261_32 or k141_355_59 or k141_63_15. MetaNetX MNXR97908.
- L 1 Pyrroline 3 hydroxy 5 carboxylate + 2 H+ + Nicotinamide adenine dinucleotide phosphate - reduced ⇌ Trans 4 Hydroxy L proline + Nicotinamide adenine dinucleotide phosphate in the cytosol. L hydroxyproline reductase  NADP (EC 1.5.1.12, 1.5.1.2), encoded by k141_27_37. KEGG R03293; MetaNetX MNXR100699.
- Trans 4 Hydroxy L proline + Nicotinamide adenine dinucleotide ⇌ L 1 Pyrroline 3 hydroxy 5 carboxylate + 2 H+ + Nicotinamide adenine dinucleotide - reduced in the cytosol. Trans-4-Hydroxy-L-proline:NAD+ 5-oxidoreductase Arginine and proline metabolism EC:1.5.1.2 (EC 1.5.1.12), encoded by k141_27_37. KEGG R03291; MetaNetX MNXR100698.
- L 1 Pyrroline 3 hydroxy 5 carboxylate + 2 H2O + Nicotinamide adenine dinucleotide → L erythro 4 Hydroxyglutamate + H+ + Nicotinamide adenine dinucleotide - reduced in the cytosol. L-1-pyrroline-3-hydroxy-5-carboxylate dehydrogenase (EC 1.2.1.88, 1.5.1.12), no gene assigned. Rhea 31155, 31156; KEGG R04444; MetaNetX MNXR102616.

Genes: k141_18_10, k141_243_11, k141_376_1, k141_346_5, k141_243_10, k141_243_9, k141_66_20, k141_31_40, k141_243_8, k141_152_9, k141_431_10, k141_73_37, k141_267_80, k141_420_11, k141_243_7, k141_355_59, k141_331_53, k141_331_54, k141_429_8, k141_261_32, k141_63_15, k141_408_92, k141_408_89, k141_27_37, k141_208_5, k141_187_14, k141_429_44, k141_355_46

Subsystem: Arginine and proline metabolism